Cardiolipin Biosynthesis CL(12:0/15:1(11Z)/15:1(11Z)/24:1(11Z)) (SMP0006144, PW006942)

Organism: Saccharomyces cerevisiae
Category: Metabolite Pathway / Metabolic

Steps
1. Hydrogen Ion + Glycerone phosphate + NADPH => NADP + Glycerol 3-phosphate
2. (2E)-Hexadecenoyl-CoA + Glycerol 3-phosphate => Coenzyme A + 1-palmitoylglycerol 3-phosphate; catalysed by Glycerol-3-phosphate O-acyltransferase (GPT2, SCT1)
3. Palmityl-CoA + 1-palmitoylglycerol 3-phosphate => Coenzyme A + PA(12:0/15:1(11Z)); catalysed by oleoyl-CoA: lysophosphatidate acyltransferase (LOA1, ALE1, TGL4, SLC1, TGL5)
4. Transport: PA(12:0/15:1(11Z)) [Mitochondrial Outer Membrane] => PA(12:0/15:1(11Z)) [Inner Membrane]; transporter: Ups1/Mdm35p heterodimer (UPS1, MDM35)
5. Transport: PA(12:0/15:1(11Z)) [Endoplasmic Reticulum] => PA(12:0/15:1(11Z)) [Mitochondrial Outer Membrane]; transporter: ERMES COMPLEX (MMM1, MDM12, MDM10, MDM34)
6. Cytidine triphosphate + Hydrogen Ion + PA(12:0/15:1(11Z)) => CDP-DG(12:0/15:1(11Z)) + Pyrophosphate; catalysed by Phosphatidate cytidylyltransferase (CDS1, TAM41); EC 2.7.7.41
7. CDP-DG(12:0/15:1(11Z)) + Glycerol 3-phosphate => Cytidine monophosphate + PGP(16:0/16:0) + Hydrogen Ion; catalysed by CDP-diacylglycerol--glycerol-3-phosphate 3-phosphatidyltransferase (PGS1); EC 2.7.8.5
8. Water + PGP(16:0/16:0) => PG(16:0/16:0) + Phosphate; catalysed by Phosphatidylglycerophosphatase GEP4, mitochondrial (GEP4); EC 3.1.3.27
9. PG(16:0/16:0) + CDP-DG(15:1(11Z)/24:1(11Z)) => Cytidine monophosphate + CL(12:0/15:1(11Z)/15:1(11Z)/24:1(11Z)) + Hydrogen Ion; catalysed by Cardiolipin synthase (CMP-forming) (CRD1); EC 2.7.8.41
10. CL(12:0/15:1(11Z)/15:1(11Z)/24:1(11Z)) => CL(12:0/15:1(11Z)/15:1(11Z)/24:1(11Z)) (the change is not specified)
11. CL(12:0/15:1(11Z)/15:1(11Z)/24:1(11Z)) => 1-MLCL(0:0/16:0/16:0/16:0); catalysed by lipase Cldp1 (CENPK1137D_3078)
12. 1-MLCL(0:0/16:0/16:0/16:0) => 2-MLCL(16:0/16:0/16:0/0:0)
13. 2-MLCL(16:0/16:0/16:0/0:0) => 2-MLCL(16:0/16:0/16:0/0:0) (the change is not specified)
14. 2-MLCL(16:0/16:0/16:0/0:0) => CL(12:0/15:1(11Z)/15:1(11Z)/24:1(11Z)); catalysed by transacylase Taz1p (CENPK1137D_1833)

Proteins
Glycerol-3-phosphate O-acyltransferase 2 (GPT2, P36148); Glycerol-3-phosphate O-acyltransferase 1 (SCT1, P32784); acyl-CoA:lyso-phospholipid acyltransferase (ALE1, Q08548); Probable 1-acyl-sn-glycerol-3-phosphate acyltransferase (SLC1, P33333); Lipase 4 (TGL4, P36165); Lysophosphatidic acid:oleoyl-CoA acyltransferase 1 (LOA1, Q06508); Lipase 5 (TGL5, Q12043); CDP-diacylglycerol--glycerol-3-phosphate 3-phosphatidyltransferase (PGS1, P25578); Phosphatidate cytidylyltransferase, mitochondrial (TAM41, P53230); Phosphatidylglycerophosphatase GEP4, mitochondrial (GEP4, P38812); Protein UPS1, mitochondrial (UPS1, Q05776); Mitochondrial distribution and morphology protein 34 (MDM34, P53083); Phosphatidate cytidylyltransferase (CDS1, P38221); Mitochondrial distribution and morphology protein 35 (MDM35, O60200); Maintenance of mitochondrial morphology protein 1 (MMM1, P41800); Mitochondrial distribution and morphology protein 10 (MDM10, P18409); Mitochondrial distribution and morphology protein 12 (MDM12, Q92328); Cardiolipin synthase (CMP-forming) (CRD1, Q07560); lipase Cldp1 (CENPK1137D_3078, N1P9W4); transacylase Taz1p (CENPK1137D_1833, N1NWI7)

Metabolites
(2E)-Hexadecenoyl-CoA; 1-MLCL(0:0/16:0/16:0/16:0); 1-palmitoylglycerol 3-phosphate; 2-MLCL(16:0/16:0/16:0/0:0); CDP-DG(12:0/15:1(11Z)); CDP-DG(15:1(11Z)/24:1(11Z)); CL(12:0/15:1(11Z)/15:1(11Z)/24:1(11Z)); Coenzyme A; Cytidine monophosphate; Cytidine triphosphate; Glycerol 3-phosphate; Glycerone phosphate; Hydrogen Ion; NADP; NADPH; PA(12:0/15:1(11Z)); PG(16:0/16:0); PGP(16:0/16:0); Palmityl-CoA; Phosphate; Pyrophosphate; Water

Description
The biosynthesis of cardiolipin (CL) begins in the endoplasmic reticulum. Glycerone phosphate interacts with an NADPH resulting in the release of NADP and glycerol 3-phosphate. Glycerol 3-phosphate reacts with glycerol-3-phosphate O-acyltransferase resulting in the release of 1-acyl-sn-glycerol 3-phosphate (lysophosphatidic acid or LysoPA). The resulting compound reacts with an acyl-CoA via lysophosphatidate acyltransferase, resulting in the release of a phosphatidic acid (PA or 1,2-diacyl-sn-glycerol 3-phosphate). Phosphatidic acid is transported to the mitochondrial outer membrane. Once in, it gets transported into the mitochondrial inner membrane. The phosphatidic acid reacts with cytidine triphosphate through a phosphatidate cytidyltransferase resulting in the release of a CDP-diacylglycerol (CDP-DG). The resulting compound reacts with a glycerol 3-phosphate through a CDP-diacylglycerol-glycerol-3-phosphate 3-phosphatidyltransferase resulting in the release of cytidine monophosphate and phosphatidylglycerophosphate (PGP). PGP reacts with phosphatidylglycerophosphatase GEP4 resulting in the release of phosphatidylglycerol (PG). PG reacts with a CDP-DG through a cardiolipin synthase resulting in the release of CL and cytidine monophosphate. Cardiolipin remodelling begins with the removal of an acyl chain to form 1-monolysocardiolipin (1-MLCL) via the lipase Cld1p. This is followed by the enzyme Taz1p transferring an acyl chain from a phospholipid (e.g. phosphatidylcholine) to reform cardiolipin.

References
PMID 8196651, PMID 7961476, PMID 15210723, PMID 7476212, PMID 8789261, PMID 9169874, PMID 11544256, PMID 8196765, PMID 24374639, PMID 7608137, PMID 1332308, PMID 8972579, PMID 8203164